Escherichia_30 (cgj-tang/MAMBO_MCMC_run): Pyrimidine metabolism
Organism: an organism or community that the file does not name
64 reactions and 39 genes.
The model file names no subsystems; reactions are grouped by the subsystem or pathway that their identifiers have in BiGG, VMH, KEGG or MetaCyc, so a group may be only a fragment of its pathway.

1. 2',3'-Cyclic CMP 3'-nucleotidohydrolase (rxn02762_c0), EC 3.1.4.16
   H2O + 2',3'-Cyclic CMP => 3'-CMP  (cytosol_0)
   Genes: kb|g.2944.peg.900

2. Cytosine aminohydrolase (rxn00717_c0), EC 3.5.4.1
   H2O + H+ + Cytosine => NH3 + Uracil  (cytosol_0)
   Genes: (kb|g.2944.peg.1732) or (kb|g.2944.peg.1700)

3. UMP:pyrophosphate phosphoribosyltransferase (rxn00711_c0), EC 2.4.2.9
   Uracil + PRPP => PPi + UMP  (cytosol_0)
   Genes: (kb|g.2944.peg.4290) and unknown gene

4. dCTP:uridine 5'-phosphotransferase (rxn01674_c0), EC 2.7.1.48
   Uridine + dCTP <=> UMP + dCDP  (cytosol_0)
   Genes: kb|g.2944.peg.663

5. dGTP:uridine 5'-phosphotransferase (rxn01370_c0), EC 2.7.1.48
   dGTP + Uridine <=> UMP + dGDP  (cytosol_0)
   Genes: kb|g.2944.peg.663

6. dTTP:uridine 5'-phosphotransferase (rxn01516_c0), EC 2.7.1.48
   Uridine + TTP <=> UMP + dTDP  (cytosol_0)
   Genes: kb|g.2944.peg.663

7. Uridine 5'-monophosphate phosphohydrolase (rxn00708_c0), EC 3.1.3.5
   H2O + UMP => Phosphate + H+ + Uridine  (cytosol_0)
   Genes: kb|g.2944.peg.4211

8. ITP:uridine 5'-phosphotransferase (rxn00715_c0), EC 2.7.1.48
   ITP + Uridine <=> IDP + UMP  (cytosol_0)
   Genes: kb|g.2944.peg.663

9. ITP:cytidine 5'-phosphotransferase (rxn00707_c0), EC 2.7.1.48
   ITP + Cytidine <=> CMP + IDP  (cytosol_0)
   Genes: kb|g.2944.peg.2338

10. UTP:uridine 5'-phosphotransferase (rxn00712_c0), EC 2.7.1.48
   UTP + Uridine <=> UDP + UMP  (cytosol_0)
   Genes: kb|g.2944.peg.663

11. dUTP:uridine 5'-phosphotransferase (rxn01679_c0), EC 2.7.1.48
   Uridine + dUTP <=> UMP + dUDP  (cytosol_0)
   Genes: kb|g.2944.peg.663

12. dATP:uridine 5'-phosphotransferase (rxn01129_c0), EC 2.7.1.48
   dATP + Uridine <=> UMP + dADP  (cytosol_0)
   Genes: kb|g.2944.peg.663

13. ATP:nucleoside-phosphate phosphotransferase (rxn00119_c0), EC 2.7.4.14, 2.7.4.22, 2.7.4.4
   ATP + UMP <=> ADP + UDP  (cytosol_0)
   Genes: kb|g.2944.peg.3265

14. ATP:uridine 5'-phosphotransferase (rxn00709_c0), EC 2.7.1.48
   ATP + Uridine <=> ADP + UMP  (cytosol_0)
   Genes: kb|g.2944.peg.663

15. GTP:uridine 5'-phosphotransferase (rxn00713_c0), EC 2.7.1.48
   GTP + Uridine <=> GDP + UMP  (cytosol_0)
   Genes: kb|g.2944.peg.663

16. dATP:cytidine 5'-phosphotransferase (rxn01128_c0), EC 2.7.1.48
   dATP + Cytidine <=> CMP + dADP  (cytosol_0)
   Genes: kb|g.2944.peg.663

17. dUTP:cytidine 5'-phosphotransferase (rxn01706_c0), EC 2.7.1.48
   dUTP + Cytidine <=> CMP + dUDP  (cytosol_0)
   Genes: kb|g.2944.peg.663

18. ATP:nucleoside-diphosphate phosphatransferase (rxn01678_c0), EC 2.7.4.6
   ATP + dUDP <=> ADP + dUTP  (cytosol_0)
   Genes: kb|g.2944.peg.4266

19. dUTP nucleotidohydrolase (rxn01519_c0), EC 3.6.1.19, 3.6.1.23
   H2O + dUTP => PPi + dUMP  (cytosol_0)
   Genes: kb|g.2944.peg.1270

20. ATP:deoxyuridine 5'-phosphotransferase (rxn01518_c0), EC 2.7.1.21
   ATP + Deoxyuridine <=> ADP + dUMP  (cytosol_0)
   Genes: kb|g.2944.peg.4976

21. 5'-nucleotidase (dUMP) (rxn01521_c0), EC 3.1.3.5
   H2O + dUMP => Phosphate + H+ + Deoxyuridine  (cytosol_0)
   Genes: kb|g.2944.peg.4211

22. deoxyuridine:orthophosphate 2-deoxy-D-ribosyltransferase (rxn01799_c0), EC 2.4.2.1, 2.4.2.23, 2.4.2.3
   Phosphate + H+ + Deoxyuridine <=> Uracil + deoxyribose-1-phosphate  (cytosol_0)
   Genes: kb|g.2944.peg.3970

23. Uracil hydro-lyase (adding D-ribose 5-phosphate) (rxn00776_c0), EC 3.2.-.-, 4.2.1.70
   Uracil + ribose-5-phosphate => H2O + Pseudouridine 5'-phosphate  (cytosol_0)
   Genes: ((kb|g.2944.peg.1545) and (kb|g.2944.peg.2398)) or ((kb|g.2944.peg.1912) and (kb|g.2944.peg.504) and (kb|g.2944.peg.5151) and (kb|g.2944.peg.4357) and (kb|g.2944.peg.1404) and (kb|g.2944.peg.5012))

24. Uridine:orthophosphate ribosyltransferase (rxn01366_c0), EC 2.4.2.2, 2.4.2.3
   Phosphate + H+ + Uridine <=> Uracil + Ribose 1-phosphate  (cytosol_0)
   Genes: kb|g.2944.peg.2604

25. Thymidine:orthophosphate deoxyribosyltransferase (rxn01146_c0), EC 2.4.2.2, 2.4.2.4
   Phosphate + H+ + Thymidine <=> Thymine + deoxyribose-1-phosphate  (cytosol_0)
   Genes: kb|g.2944.peg.3145

26. ATP:dTMP phosphotransferase (rxn01517_c0), EC 2.7.4.4, 2.7.4.9
   ATP + dUMP <=> ADP + dUDP  (cytosol_0)
   Genes: kb|g.2944.peg.3265

27. dTTP:cytidine 5'-phosphotransferase (rxn01515_c0), EC 2.7.1.48
   TTP + Cytidine <=> CMP + dTDP  (cytosol_0)
   Genes: kb|g.2944.peg.663

28. ATP:dTMP phosphotransferase (rxn01513_c0), EC 2.7.4.12, 2.7.4.13, 2.7.4.9
   ATP + dTMP <=> ADP + dTDP  (cytosol_0)
   Genes: kb|g.2944.peg.5077

29. ATP:nucleoside-diphosphate phosphatransferase (rxn01512_c0), EC 2.7.4.6
   ATP + dTDP <=> ADP + TTP  (cytosol_0)
   Genes: kb|g.2944.peg.4266

30. dGTP:cytidine 5'-phosphotransferase (rxn01510_c0), EC 2.7.1.48
   dGTP + Cytidine <=> CMP + dGDP  (cytosol_0)
   Genes: kb|g.2944.peg.663

31. ATP:nucleoside-diphosphate phosphatransferase (rxn01673_c0), EC 2.7.4.6
   ATP + dCDP <=> ADP + dCTP  (cytosol_0)
   Genes: kb|g.2944.peg.4266

32. dCTP aminohydrolase (rxn01672_c0), EC 3.5.4.13
   H2O + H+ + dCTP => NH3 + dUTP  (cytosol_0)
   Genes: kb|g.2944.peg.184

33. dCTP:cytidine 5'-phosphotransferase (rxn01705_c0), EC 2.7.1.48
   dCTP + Cytidine <=> CMP + dCDP  (cytosol_0)
   Genes: kb|g.2944.peg.663

34. ATP:CMP phosphotransferase (rxn01219_c0), EC 2.7.4.14, 2.7.4.25
   ATP + dCMP <=> ADP + dCDP  (cytosol_0)
   Genes: kb|g.2944.peg.2338

35. ATP:nucleoside-diphosphate phosphatransferase (rxn00117_c0), EC 2.7.4.6
   ATP + UDP <=> ADP + UTP  (cytosol_0)
   Genes: kb|g.2944.peg.4266

36. UTP:ammonia ligase(ADP-forming) (rxn00410_c0), EC 6.3.4.2
   ATP + NH3 + UTP <=> ADP + Phosphate + CTP + 2 H+  (cytosol_0)
   Genes: kb|g.2944.peg.2832

37. ATP:nucleoside-diphosphate phosphatransferase (rxn00409_c0), EC 2.7.4.6
   ATP + CDP <=> ADP + CTP  (cytosol_0)
   Genes: kb|g.2944.peg.4266

38. Ribonucleotide reductase: CTP (rxn05235_c0), EC 1.17.4.2
   CTP + trdrd => H2O + dCTP + trdox  (cytosol_0)
   Genes: kb|g.2944.peg.192

39. TRDR (rxn05289_c0), EC 1.6.4.5, 1.8.1.9
   NADPH + H+ + trdox <=> NADP + trdrd  (cytosol_0)
   Genes: kb|g.2944.peg.2472

40. Ribonucleotide reductase: UTP (rxn05236_c0), EC 1.17.4.2
   UTP + trdrd => H2O + dUTP + trdox  (cytosol_0)
   Genes: kb|g.2944.peg.192

41. 2'-Deoxycytidine diphosphate:oxidized-thioredoxin 2'-oxidoreductase (rxn06076_c0), EC 1.17.4.1
   CDP + trdrd => H2O + dCDP + trdox  (cytosol_0)
   Genes: (kb|g.2944.peg.285) or (kb|g.2944.peg.1011)

42. 2'-Deoxyuridine 5'-diphosphate:oxidized-thioredoxin (rxn06075_c0), EC 1.17.4.1
   UDP + trdrd => H2O + dUDP + trdox  (cytosol_0)
   Genes: (kb|g.2944.peg.285) or (kb|g.2944.peg.1011)

43. CTP aminohydrolase (rxn00407_c0), EC 3.5.4.13
   H2O + CTP + H+ => NH3 + UTP  (cytosol_0)
   Genes: kb|g.2944.peg.184

44. UTP:cytidine 5'-phosphotransferase (rxn00368_c0), EC 2.7.1.48
   UTP + Cytidine <=> UDP + CMP  (cytosol_0)
   Genes: kb|g.2944.peg.663

45. UTP:ammonia ligase(ADP-forming) (rxn00412_c0), EC 6.3.4.2
   H2O + ATP + L-Glutamine + UTP => ADP + Phosphate + L-Glutamate + CTP + 2 H+  (cytosol_0)
   Genes: kb|g.2944.peg.2832

46. P1,P4-Bis(5'-nucleosyl)-tetraphosphate nucleotidohydrolase (rxn00714_c0), EC 3.6.1.17
   H2O + UppppU => UTP + UMP  (cytosol_0)
   Genes: kb|g.2944.peg.5102

47. (S)-Dihydroorotate:oxygen oxidoreductase (rxn01360_c0), EC 1.3.3.1, 1.3.98.1
   O2 + S-Dihydroorotate => H2O2 + Orotate  (cytosol_0)
   Genes: kb|g.2944.peg.3446

48. Orotidine-5'-phosphate:pyrophosphate phosphoribosyltransferase (rxn01362_c0), EC 2.4.2.10
   PRPP + Orotate => PPi + Orotidylic acid  (cytosol_0)
   Genes: kb|g.2944.peg.1111

49. Orotidine-5'-phosphate carboxy-lyase (rxn00710_c0), EC 4.1.1.23
   H+ + Orotidylic acid => CO2 + UMP  (cytosol_0)
   Genes: kb|g.2944.peg.1505

50. Cytidine-5'-monophosphate phosphohydrolase (rxn00363_c0), EC 3.1.3.5, 3.1.3.91
   H2O + CMP => Phosphate + H+ + Cytidine  (cytosol_0)
   Genes: kb|g.2944.peg.4211

51. GTP:cytidine 5'-phosphotransferase (rxn00369_c0), EC 2.7.1.-, 2.7.1.48
   GTP + Cytidine <=> GDP + CMP  (cytosol_0)
   Genes: kb|g.2944.peg.663

52. Cytidine aminohydrolase (rxn01368_c0), EC 3.5.4.5
   H2O + H+ + Cytidine => NH3 + Uridine  (cytosol_0)
   Genes: kb|g.2944.peg.180

53. ATP:cytidine 5'-phosphotransferase (rxn00365_c0), EC 2.7.1.-, 2.7.1.213, 2.7.1.48
   ATP + Cytidine <=> ADP + CMP  (cytosol_0)
   Genes: kb|g.2944.peg.663

54. ATP:CMP phosphotransferase (rxn00364_c0), EC 2.7.4.14, 2.7.4.25
   ATP + CMP <=> ADP + CDP  (cytosol_0)
   Genes: kb|g.2944.peg.2338

55. 2',3'-Cyclic UMP 3'-nucleotidohydrolase (rxn02522_c0), EC 3.1.4.16
   H2O + 2',3'-Cyclic UMP => 3'-UMP  (cytosol_0)
   Genes: kb|g.2944.peg.900

56. 5-Methylcytosine aminohydrolase (rxn01025_c0), EC 3.5.4.1
   H2O + H+ + 5-Methylcytosine => NH3 + Thymine  (cytosol_0)
   Genes: (kb|g.2944.peg.1732) or (kb|g.2944.peg.1700)

57. 2'-Deoxycytidine 5'-monophosphate phosphohydrolase (rxn01218_c0), EC 3.1.3.-, 3.1.3.5
   H2O + dCMP => Phosphate + H+ + Deoxycytidine  (cytosol_0)
   Genes: kb|g.2944.peg.4211

58. Deoxycytidine aminohydrolase (rxn01800_c0), EC 3.5.4.14, 3.5.4.5
   H2O + H+ + Deoxycytidine => NH3 + Deoxyuridine  (cytosol_0)
   Genes: kb|g.2944.peg.180

59. (S)-Dihydroorotate amidohydrolase (rxn01465_c0), EC 3.5.2.3
   H2O + S-Dihydroorotate <=> H+ + N-Carbamoyl-L-aspartate  (cytosol_0)
   Genes: kb|g.2944.peg.5143

60. UDPglucose pyrophosphohydrolase (rxn00212_c0), EC 3.6.1.45, 3.6.1.8, 3.6.1.9
   H2O + UDP-glucose => Glucose-1-phosphate + UMP  (cytosol_0)
   Genes: kb|g.2944.peg.4211

61. Carbon-dioxide:L-glutamine amido-ligase (ADP-forming, (rxn00414_c0), EC 6.3.5.5
   H2O + 2 ATP + L-Glutamine + H2CO3 => 2 ADP + Phosphate + L-Glutamate + H+ + Carbamoylphosphate  (cytosol_0)
   Genes: (kb|g.2944.peg.951) and (kb|g.2944.peg.417)

62. Carbamoyl-phosphate:L-aspartate carbamoyltransferase (rxn01018_c0), EC 2.1.3.2
   L-Aspartate + Carbamoylphosphate => Phosphate + 2 H+ + N-Carbamoyl-L-aspartate  (cytosol_0)
   Genes: (kb|g.2944.peg.934) or (kb|g.2944.peg.48)

63. ATP:thymidine 5'-phosphotransferase (rxn01143_c0), EC 2.7.1.21
   ATP + Thymidine <=> ADP + dTMP  (cytosol_0)
   Genes: kb|g.2944.peg.4976

64. Thymidylate 5'-phosphohydrolase (rxn01145_c0), EC 3.1.3.35, 3.1.3.5
   H2O + dTMP => Phosphate + H+ + Thymidine  (cytosol_0)
   Genes: kb|g.2944.peg.4211